One subsystem of SRR9274705.asm1 (Gibbons-Lab/2021_microbiome_course_data), a genome-scale metabolic model of an organism or community that the file does not name: 15 reactions and 20 genes.
The model file names no subsystems; reactions are grouped by the subsystem or pathway that their identifiers have in BiGG, VMH, KEGG or MetaCyc, so a group may be only a fragment of its pathway.

1. Glucose 6-phosphate dehydrogenase, EC 1.1.1.363, 1.1.1.49
   D-Glucose 6-phosphate + NADP+ ⇌ 6-phospho-D-glucono-1,5-lactone + H+ + NADPH  (cytosol)
   Genes: k141_121_71

2. 6-phosphogluconolactonase, EC 3.1.1.31
   6-phospho-D-glucono-1,5-lactone + H2O → 6-Phospho-D-gluconate + H+  (cytosol)
   Genes: k141_107_156 or k141_121_71 or k141_121_72 or k141_133_121 or k141_97_170

3. 6-phosphogluconate dehydratase, EC 4.2.1.12
   6-Phospho-D-gluconate → 2-Dehydro-3-deoxy-D-gluconate 6-phosphate + H2O  (cytosol)
   Genes: k141_133_65

4. 2-dehydro-3-deoxy-phosphogluconate aldolase, EC 4.1.2.14, 4.1.2.55
   2-Dehydro-3-deoxy-D-gluconate 6-phosphate → Glyceraldehyde 3-phosphate + Pyruvate  (cytosol)

5. Transaldolase, EC 2.2.1.2
   Glyceraldehyde 3-phosphate + Sedoheptulose 7-phosphate ⇌ D-Erythrose 4-phosphate + D-Fructose 6-phosphate  (cytosol)
   Genes: k141_123_6

6. Sedoheptulose 1,7-bisphosphate D-glyceraldehyde-3-phosphate-lyase, EC 4.1.2.13
   Sedoheptulose 1,7-bisphosphate ⇌ Dihydroxyacetone phosphate + D-Erythrose 4-phosphate  (cytosol)
   Genes: k141_128_63

7. Transketolase, EC 2.2.1.1
   D-Erythrose 4-phosphate + D-Xylulose 5-phosphate ⇌ D-Fructose 6-phosphate + Glyceraldehyde 3-phosphate  (cytosol)
   Genes: k141_78_53 or k141_78_54 or k141_85_26 or (k141_78_53 and k141_78_54)

8. Transketolase, EC 2.2.1.1
   Alpha-D-Ribose 5-phosphate + D-Xylulose 5-phosphate ⇌ Glyceraldehyde 3-phosphate + Sedoheptulose 7-phosphate  (cytosol)
   Genes: k141_78_53 or k141_78_54 or k141_85_26 or (k141_78_53 and k141_78_54)

9. Phosphofructokinase (s7p), EC 2.7.1.11
   ATP + Sedoheptulose 7-phosphate → ADP + H+ + Sedoheptulose 1,7-bisphosphate  (cytosol)
   Genes: k141_133_77 or k141_168_37 or k141_9_20

10. Sedoheptulose-bisphosphatase, EC 3.1.3.11, 3.1.3.37
   H2O + Sedoheptulose 1,7-bisphosphate → Phosphate + Sedoheptulose 7-phosphate  (cytosol)
   Genes: k141_121_61

11. Phosphogluconate dehydrogenase, EC 1.1.1.351, 1.1.1.44
   6-Phospho-D-gluconate + NADP+ → CO2 + NADPH + D-Ribulose 5-phosphate  (cytosol)
   Genes: k141_121_70

12. Ribulose 5-phosphate 3-epimerase, EC 5.1.3.1
   D-Ribulose 5-phosphate ⇌ D-Xylulose 5-phosphate  (cytosol)
   Genes: k141_83_44

13. Ribose-5-phosphate isomerase, EC 5.3.1.6
   Alpha-D-Ribose 5-phosphate ⇌ D-Ribulose 5-phosphate  (cytosol)
   Genes: k141_68_3 or k141_85_27

14. Glucose 6 phosphate isomerase, EC 5.1.3.15, 5.3.1.9
   D-Glucose 6-phosphate ⇌ Beta D glucose 6 phosphate  (cytosol)
   Genes: k141_133_48

15. Beta-D-Glucose-6-phosphate NADP+ 1-oxoreductase, EC 1.1.1.363, 1.1.1.49
   Beta D glucose 6 phosphate + NADP+ → 6-phospho-D-glucono-1,5-lactone + H+ + NADPH  (cytosol)
   Genes: k141_121_71

Genes: k141_133_65, k141_128_63, k141_121_71, k141_133_48, k141_121_70, k141_133_77, k141_168_37, k141_9_20, k141_107_156, k141_121_72, k141_133_121, k141_97_170, k141_83_44, k141_68_3, k141_85_27, k141_121_61, k141_123_6, k141_78_53, k141_78_54, k141_85_26

Subsystem: Pentose phosphate pathway